One subsystem of Path2Models BMID000000142554, a genome-scale metabolic model of Chroococcidiopsis thermalis PCC 7203: 1 reaction and 2 genes.
The model assigns no subsystems; reactions are grouped by the KEGG pathway of their KEGG reaction, so a group may be only a fragment of its pathway. Arrows are two-way because the pipeline did not curate directions.

1. epsilon-Caprolactone lactonohydrolase, EC 3.1.1.-, 3.1.1.17
   H2O + hexano-6-lactone <-> H(+) + 6-hydroxyhexanoate  (intracellular)
   Genes: Chro_1269 or Chro_2173

Genes: Chro_1269, Chro_2173

Subsystem: Caprolactam degradation